A KEGG organism pathway
Organism: Pseudomonas protegens Pf-5 (Prokaryotes > Bacteria > other Gammaproteobacteria > Pseudomonas) (part 2 of 11)
Derived from the reference map by orthology, which does not show that the pathway is active here.

Reaction sequence 5:
4. 5'-Phosphoribosyl-N-formylglycinamide <=> 2-(Formamido)-N1-(5'-phosphoribosyl)acetamidine. ATP + 5'-Phosphoribosyl-N-formylglycinamide + L-Glutamine + H2O <=> ADP + Orthophosphate + 2-(Formamido)-N1-(5'-phosphoribosyl)acetamidine + L-Glutamate (R04463, EC 6.3.5.3). Catalysed by phosphoribosylformylglycinamidine synthase: purL (PFL_1076).
5. 2-(Formamido)-N1-(5'-phosphoribosyl)acetamidine <=> Aminoimidazole ribotide. ATP + 2-(Formamido)-N1-(5'-phosphoribosyl)acetamidine <=> ADP + Orthophosphate + Aminoimidazole ribotide (R04208, EC 6.3.3.1). Catalysed by phosphoribosylformylglycinamidine cyclo-ligase: purM (PFL_4440).
6. Aminoimidazole ribotide <=> 5-Carboxyamino-1-(5-phospho-D-ribosyl)imidazole. ATP + Aminoimidazole ribotide + HCO3- <=> ADP + Orthophosphate + 5-Carboxyamino-1-(5-phospho-D-ribosyl)imidazole (R07404, EC 6.3.4.18). Catalysed by 5-(carboxyamino)imidazole ribonucleotide synthase: purK (PFL_6125).
7. 5-Carboxyamino-1-(5-phospho-D-ribosyl)imidazole <=> 1-(5-Phospho-D-ribosyl)-5-amino-4-imidazolecarboxylate (R07405, EC 5.4.99.18). Catalysed by 5-(carboxyamino)imidazole ribonucleotide mutase: purE (PFL_6126).
8. 1-(5-Phospho-D-ribosyl)-5-amino-4-imidazolecarboxylate <=> 1-(5'-Phosphoribosyl)-5-amino-4-(N-succinocarboxamide)-imidazole. ATP + 1-(5-Phospho-D-ribosyl)-5-amino-4-imidazolecarboxylate + L-Aspartate <=> ADP + Orthophosphate + 1-(5'-Phosphoribosyl)-5-amino-4-(N-succinocarboxamide)-imidazole (R04591, EC 6.3.2.6). Catalysed by phosphoribosylaminoimidazole-succinocarboxamide synthase: purC (PFL_1460).
9. 1-(5'-Phosphoribosyl)-5-amino-4-(N-succinocarboxamide)-imidazole <=> 1-(5'-Phosphoribosyl)-5-amino-4-imidazolecarboxamide. 1-(5'-Phosphoribosyl)-5-amino-4-(N-succinocarboxamide)-imidazole <=> Fumarate + 1-(5'-Phosphoribosyl)-5-amino-4-imidazolecarboxamide (R04559, EC 4.3.2.2). Catalysed by adenylosuccinate lyase: purB (PFL_3893).
10. 1-(5'-Phosphoribosyl)-5-amino-4-imidazolecarboxamide <=> 1-(5'-Phosphoribosyl)-5-formamido-4-imidazolecarboxamide. 10-Formyltetrahydrofolate + 1-(5'-Phosphoribosyl)-5-amino-4-imidazolecarboxamide <=> Tetrahydrofolate + 1-(5'-Phosphoribosyl)-5-formamido-4-imidazolecarboxamide (R04560, EC 2.1.2.3). Catalysed by phosphoribosylaminoimidazolecarboxamide formyltransferase / IMP cyclohydrolase: purH (PFL_0666).
11. 1-(5'-Phosphoribosyl)-5-formamido-4-imidazolecarboxamide <=> IMP. IMP + H2O <=> 1-(5'-Phosphoribosyl)-5-formamido-4-imidazolecarboxamide (R01127, EC 3.5.4.10). Catalysed by phosphoribosylaminoimidazolecarboxamide formyltransferase / IMP cyclohydrolase: purH.

Reaction sequence 6:
1. beta-D-Glucose 6-phosphate <=> D-Glucono-1,5-lactone 6-phosphate. beta-D-Glucose 6-phosphate + NADP+ <=> D-Glucono-1,5-lactone 6-phosphate + NADPH + H+ (R02736, EC 1.1.1.363, 1.1.1.49). Catalysed by glucose-6-phosphate 1-dehydrogenase: zwf_1 (PFL_3143), zwf_2 (PFL_4610). Alternatively: beta-D-Glucose 6-phosphate + NAD+ <=> D-Glucono-1,5-lactone 6-phosphate + NADH + H+ (R10907, EC 1.1.1.363). Catalysed by glucose-6-phosphate 1-dehydrogenase: zwf_1, zwf_2.
2. D-Glucono-1,5-lactone 6-phosphate <=> 6-Phospho-D-gluconate. D-Glucono-1,5-lactone 6-phosphate + H2O <=> 6-Phospho-D-gluconate (R02035, EC 3.1.1.31). Catalysed by 6-phosphogluconolactonase: pgl (PFL_4609); 6-phosphogluconolactonase: PFL_3276.
3. 6-Phospho-D-gluconate <=> D-Ribulose 5-phosphate. 6-Phospho-D-gluconate + NADP+ <=> D-Ribulose 5-phosphate + CO2 + NADPH + H+ (R01528, EC 1.1.1.44). Catalysed by 6-phosphogluconate dehydrogenase: gnd (PFL_3144). Alternatively: 6-Phospho-D-gluconate + NAD+ <=> D-Ribulose 5-phosphate + CO2 + NADH + H+ (R10221, EC 1.1.1.343). Catalysed by 6-phosphogluconate dehydrogenase: gnd.
4. D-Ribulose 5-phosphate <=> D-Xylulose 5-phosphate (R01529, EC 5.1.3.1). Catalysed by ribulose-phosphate 3-epimerase: rpe (PFL_5631).
5. From the product of step 3: D-Ribulose 5-phosphate <=> D-Ribose 5-phosphate. D-Ribose 5-phosphate <=> D-Ribulose 5-phosphate (R01056, EC 5.3.1.6). Catalysed by ribose 5-phosphate isomerase A: rpiA (PFL_5906).
6. D-Ribose 5-phosphate + D-Xylulose 5-phosphate <=> Sedoheptulose 7-phosphate + D-Glyceraldehyde 3-phosphate. Sedoheptulose 7-phosphate + D-Glyceraldehyde 3-phosphate <=> D-Ribose 5-phosphate + D-Xylulose 5-phosphate (R01641, EC 2.2.1.1). Catalysed by transketolase: tkt (PFL_5786).
7. Sedoheptulose 7-phosphate + D-Glyceraldehyde 3-phosphate <=> D-Erythrose 4-phosphate + D-Fructose 6-phosphate (R08575, EC 2.2.1.2). Catalysed by transaldolase: tal (PFL_1974).
8. D-Erythrose 4-phosphate + D-Xylulose 5-phosphate <=> D-Fructose 6-phosphate + D-Glyceraldehyde 3-phosphate. D-Fructose 6-phosphate + D-Glyceraldehyde 3-phosphate <=> D-Erythrose 4-phosphate + D-Xylulose 5-phosphate (R01067, EC 2.2.1.1). Catalysed by transketolase: tkt.
9. D-Fructose 6-phosphate <=> alpha-D-Glucose 6-phosphate. alpha-D-Glucose 6-phosphate <=> D-Fructose 6-phosphate (R13199, EC 5.3.1.9). Catalysed by glucose-6-phosphate isomerase: pgi (PFL_5280).
10. alpha-D-Glucose 6-phosphate <=> beta-D-Glucose 6-phosphate (R02739, EC 5.1.3.15, 5.3.1.9). Catalysed by glucose-6-phosphate 1-epimerase: PFL_6122; glucose-6-phosphate isomerase: pgi.

Reaction sequence 7:
1. Pyruvate <=> (S)-2-Acetolactate. (S)-2-Acetolactate + CO2 <=> 2 Pyruvate (R00226, EC 2.2.1.6). Catalysed by acetolactate synthase I/II/III large subunit: PFL_4812, PFL_5018, ilvB (PFL_5097), ilvB (PFL_5255); acetolactate synthase I/III small subunit: ilvN (PFL_5254).
2. (S)-2-Acetolactate <=> 3-Hydroxy-3-methyl-2-oxobutanoic acid (R05071, EC 1.1.1.86). Catalysed by ketol-acid reductoisomerase: ilvC (PFL_5253).
3. 3-Hydroxy-3-methyl-2-oxobutanoic acid => (R)-2,3-Dihydroxy-3-methylbutanoate. (R)-2,3-Dihydroxy-3-methylbutanoate + NADP+ <=> 3-Hydroxy-3-methyl-2-oxobutanoic acid + NADPH + H+ (R04440, EC 1.1.1.86). Catalysed by ketol-acid reductoisomerase: ilvC.
Alternative to steps 2-3: (S)-2-Acetolactate => (R)-2,3-Dihydroxy-3-methylbutanoate. (R)-2,3-Dihydroxy-3-methylbutanoate + NADP+ <=> (S)-2-Acetolactate + NADPH + H+ (R04439, EC 1.1.1.86). Catalysed by ketol-acid reductoisomerase: ilvC.
4. (R)-2,3-Dihydroxy-3-methylbutanoate <=> 3-Methyl-2-oxobutanoic acid. (R)-2,3-Dihydroxy-3-methylbutanoate <=> 3-Methyl-2-oxobutanoic acid + H2O (R04441, EC 4.2.1.9). Catalysed by dihydroxy-acid dehydratase: ilvD (PFL_5877).
5. 3-Methyl-2-oxobutanoic acid <=> L-Valine. L-Valine + 2-Oxoglutarate <=> 3-Methyl-2-oxobutanoic acid + L-Glutamate (R01214, EC 2.6.1.42). Catalysed by branched-chain amino acid aminotransferase: ilvE (PFL_2530).
6. New starting compound: 2-Oxobutanoate <=> (S)-2-Aceto-2-hydroxybutanoate. Pyruvate + 2-Oxobutanoate <=> (S)-2-Aceto-2-hydroxybutanoate + CO2 (R08648, EC 2.2.1.6). Catalysed by acetolactate synthase I/II/III large subunit: PFL_4812, PFL_5018, ilvB; acetolactate synthase I/III small subunit: ilvN.
7. (S)-2-Aceto-2-hydroxybutanoate <=> (R)-3-Hydroxy-3-methyl-2-oxopentanoate (R05069, EC 1.1.1.86). Catalysed by ketol-acid reductoisomerase: ilvC.
8. (R)-3-Hydroxy-3-methyl-2-oxopentanoate => (R)-2,3-Dihydroxy-3-methylpentanoate. (R)-2,3-Dihydroxy-3-methylpentanoate + NADP+ <=> (R)-3-Hydroxy-3-methyl-2-oxopentanoate + NADPH + H+ (R05068, EC 1.1.1.86). Catalysed by ketol-acid reductoisomerase: ilvC.
9. (R)-2,3-Dihydroxy-3-methylpentanoate <=> (S)-3-Methyl-2-oxopentanoic acid. (R)-2,3-Dihydroxy-3-methylpentanoate <=> (S)-3-Methyl-2-oxopentanoic acid + H2O (R05070, EC 4.2.1.9). Catalysed by dihydroxy-acid dehydratase: ilvD.
10. (S)-3-Methyl-2-oxopentanoic acid <=> L-Isoleucine. L-Isoleucine + 2-Oxoglutarate <=> (S)-3-Methyl-2-oxopentanoic acid + L-Glutamate (R02199, EC 2.6.1.42). Catalysed by branched-chain amino acid aminotransferase: ilvE.

Reaction sequence 8:
1. L-Glutamate <=> L-Glutamyl-tRNA(Glu). tRNA(Glu) + L-Glutamate + ATP <=> L-Glutamyl-tRNA(Glu) + Diphosphate + AMP (R05578, EC 6.1.1.17). Catalysed by glutamyl-tRNA synthetase: gltX (PFL_2049).
2. L-Glutamyl-tRNA(Glu) <=> (S)-4-Amino-5-oxopentanoate. L-Glutamyl-tRNA(Glu) + NADPH + H+ <=> (S)-4-Amino-5-oxopentanoate + tRNA(Glu) + NADP+ (R04109, EC 1.2.1.70). Catalysed by glutamyl-tRNA reductase: hemA (PFL_5160).
3. (S)-4-Amino-5-oxopentanoate <=> 5-Aminolevulinate. 5-Aminolevulinate <=> (S)-4-Amino-5-oxopentanoate (R02272, EC 5.4.3.8). Catalysed by glutamate-1-semialdehyde 2,1-aminomutase: PFL_3222, hemL (PFL_5429).
4. 5-Aminolevulinate <=> Porphobilinogen. 2 5-Aminolevulinate <=> Porphobilinogen + 2 H2O (R00036, EC 4.2.1.24). Catalysed by porphobilinogen synthase: hemB_1 (PFL_2290), hemB_2 (PFL_5985).
5. Porphobilinogen <=> Hydroxymethylbilane. 4 Porphobilinogen + H2O <=> Hydroxymethylbilane + 4 Ammonia (R00084, EC 2.5.1.61). Catalysed by hydroxymethylbilane synthase: hemC (PFL_6002).
6. Hydroxymethylbilane <=> Uroporphyrinogen III. Hydroxymethylbilane <=> Uroporphyrinogen III + H2O (R03165, EC 4.2.1.75). Catalysed by uroporphyrinogen-III synthase: hemD (PFL_6001).
7. Uroporphyrinogen III <=> Coproporphyrinogen III. Uroporphyrinogen III <=> Coproporphyrinogen III + 4 CO2 (R03197, EC 4.1.1.37). Catalysed by uroporphyrinogen decarboxylase: hemE (PFL_0455).
8. Coproporphyrinogen III <=> Protoporphyrinogen IX. Coproporphyrinogen III + Oxygen <=> Protoporphyrinogen IX + 2 CO2 + 2 H2O (R03220, EC 1.3.3.3). Catalysed by coproporphyrinogen III oxidase: hemF (PFL_0027). Alternatively: Coproporphyrinogen III + 2 S-Adenosyl-L-methionine <=> Protoporphyrinogen IX + 2 CO2 + 2 L-Methionine + 2 5'-Deoxyadenosine (R06895, EC 1.3.98.3). Catalysed by oxygen-independent coproporphyrinogen III oxidase: hemN (PFL_1912).
9. Protoporphyrinogen IX <=> Protoporphyrin. Protoporphyrinogen IX + 3 Acceptor <=> Protoporphyrin + 3 Reduced acceptor (R12605, EC 1.3.99.-). Catalysed by protoporphyrinogen IX oxidase: PFL_5612.
10. Protoporphyrin <=> Heme. Protoporphyrin + Fe2+ <=> Heme + 2 H+ (R00310, EC 4.98.1.1). Catalysed by protoporphyrin/coproporphyrin ferrochelatase: hemH (PFL_5141).

Reaction sequence 9:
1. L-Aspartate <=> 4-Phospho-L-aspartate. ATP + L-Aspartate <=> ADP + 4-Phospho-L-aspartate (R00480, EC 2.7.2.4). Catalysed by aspartate kinase: lysC (PFL_4505).
2. 4-Phospho-L-aspartate <=> L-Aspartate 4-semialdehyde. L-Aspartate 4-semialdehyde + Orthophosphate + NADP+ <=> 4-Phospho-L-aspartate + NADPH + H+ (R02291, EC 1.2.1.11). Catalysed by aspartate-semialdehyde dehydrogenase: asd (PFL_2067).
3. L-Aspartate 4-semialdehyde <=> (2S,4S)-4-Hydroxy-2,3,4,5-tetrahydrodipicolinate. L-Aspartate 4-semialdehyde + Pyruvate <=> (2S,4S)-4-Hydroxy-2,3,4,5-tetrahydrodipicolinate + H2O (R10147, EC 4.3.3.7). Catalysed by 4-hydroxy-tetrahydrodipicolinate synthase: PFL_1395, dapA_1 (PFL_1457), dapA_2 (PFL_3321).
4. (2S,4S)-4-Hydroxy-2,3,4,5-tetrahydrodipicolinate <=> 2,3,4,5-Tetrahydrodipicolinate. 2,3,4,5-Tetrahydrodipicolinate + NAD+ + H2O <=> (2S,4S)-4-Hydroxy-2,3,4,5-tetrahydrodipicolinate + NADH + H+ (R04198, EC 1.17.1.8). Catalysed by 4-hydroxy-tetrahydrodipicolinate reductase: dapB (PFL_0829). Alternatively: 2,3,4,5-Tetrahydrodipicolinate + NADP+ + H2O <=> (2S,4S)-4-Hydroxy-2,3,4,5-tetrahydrodipicolinate + NADPH + H+ (R04199, EC 1.17.1.8). Catalysed by 4-hydroxy-tetrahydrodipicolinate reductase: dapB.
5. 2,3,4,5-Tetrahydrodipicolinate <=> N-Succinyl-2-L-amino-6-oxoheptanedioate. Succinyl-CoA + 2,3,4,5-Tetrahydrodipicolinate + H2O <=> CoA + N-Succinyl-2-L-amino-6-oxoheptanedioate (R04365, EC 2.3.1.117). Catalysed by 2,3,4,5-tetrahydropyridine-2,6-dicarboxylate N-succinyltransferase: dapD (PFL_1170).
6. N-Succinyl-2-L-amino-6-oxoheptanedioate <=> N-Succinyl-LL-2,6-diaminoheptanedioate. N-Succinyl-LL-2,6-diaminoheptanedioate + 2-Oxoglutarate <=> N-Succinyl-2-L-amino-6-oxoheptanedioate + L-Glutamate (R04475, EC 2.6.1.17). Catalysed by acetylornithine/N-succinyldiaminopimelate aminotransferase: argD (PFL_2461), pqqI (PFL_5681); N-succinyldiaminopimelate aminotransferase: dapC (PFL_1173).
7. N-Succinyl-LL-2,6-diaminoheptanedioate <=> LL-2,6-Diaminoheptanedioate. N-Succinyl-LL-2,6-diaminoheptanedioate + H2O <=> Succinate + LL-2,6-Diaminoheptanedioate (R02734, EC 3.5.1.18). Catalysed by succinyl-diaminopimelate desuccinylase: dapE (PFL_1165).
8. LL-2,6-Diaminoheptanedioate <=> meso-2,6-Diaminoheptanedioate (R02735, EC 5.1.1.7). Catalysed by diaminopimelate epimerase: dapF_1 (PFL_2539), PFL_4034, dapF_2 (PFL_6013).
9. meso-2,6-Diaminoheptanedioate <=> L-Lysine. meso-2,6-Diaminoheptanedioate <=> L-Lysine + CO2 (R00451, EC 4.1.1.20). Catalysed by diaminopimelate decarboxylase: lysA_1 (PFL_2318), lysA_2 (PFL_6012).

Reaction sequence 10 (genes listed for only part of it):
1. L-Aspartate <=> 4-Phospho-L-aspartate. Reaction R00480 (lysC), as in step 1 of reaction sequence 9.
2. 4-Phospho-L-aspartate <=> L-Aspartate 4-semialdehyde. Reaction R02291 (asd), as in step 2 of reaction sequence 9.
3. L-Aspartate 4-semialdehyde <=> L-Homoserine. L-Homoserine + NAD+ <=> L-Aspartate 4-semialdehyde + NADH + H+ (R01773, EC 1.1.1.3). Catalysed by homoserine dehydrogenase: hom (PFL_1103), PFL_3809. Alternatively: L-Homoserine + NADP+ <=> L-Aspartate 4-semialdehyde + NADPH + H+ (R01775, EC 1.1.1.3). Catalysed by homoserine dehydrogenase: hom, PFL_3809.
4. L-Homoserine <=> O-Succinyl-L-homoserine. Succinyl-CoA + L-Homoserine <=> CoA + O-Succinyl-L-homoserine (R01777, EC 2.3.1.46). Catalysed by homoserine O-acetyltransferase/O-succinyltransferase: PFL_3341, metX (PFL_5842).
5. O-Succinyl-L-homoserine <=> L-Cystathionine. O-Succinyl-L-homoserine + L-Cysteine <=> L-Cystathionine + Succinate (R03260, EC 2.5.1.48). Catalysed by cystathionine gamma-synthase: mdeA (PFL_3814).
6. From the product of step 3: L-Homoserine <=> O-Phospho-L-homoserine. ATP + L-Homoserine <=> ADP + O-Phospho-L-homoserine (R01771, EC 2.7.1.39). Catalysed by phosphoserine / homoserine phosphotransferase: thrH (PFL_1855); homoserine kinase type II: thrB (PFL_0080).
7. O-Phospho-L-homoserine <=> L-Cystathionine. Reaction R13363. No gene is listed for this step.
8. L-Cystathionine <=> L-Homocysteine. L-Cystathionine + H2O <=> L-Homocysteine + Ammonia + Pyruvate (R01286, EC 4.4.1.13). Catalysed by cysteine-S-conjugate beta-lyase: PFL_3470.
9. L-Homocysteine <=> L-Methionine. 5-Methyltetrahydrofolate + L-Homocysteine <=> Tetrahydrofolate + L-Methionine (R00946, EC 2.1.1.13). Catalysed by 5-methyltetrahydrofolate--homocysteine methyltransferase: metH (PFL_3662). Alternatively: 5-Methyltetrahydropteroyltri-L-glutamate + L-Homocysteine <=> Tetrahydropteroyltri-L-glutamate + L-Methionine (R04405, EC 2.1.1.14). Catalysed by 5-methyltetrahydropteroyltriglutamate--homocysteine methyltransferase: metE (PFL_2404), PFL_3511.

Reaction sequence 11:
1. Cob(II)yrinate a,c diamide <=> Adenosyl cobyrinate a,c diamide. 2 ATP + 2 Cob(II)yrinate a,c diamide + [Reduced NADPH---hemoprotein reductase] <=> 2 Triphosphate + 2 Adenosyl cobyrinate a,c diamide + [Oxidized NADPH---hemoprotein reductase] (R12184, EC 2.5.1.17). Catalysed by cob(I)alamin adenosyltransferase: PFL_4778; cob(I)alamin adenosyltransferase: cobO (PFL_4431).
2. Adenosyl cobyrinate a,c diamide <=> Adenosyl cobyrinate hexaamide. Adenosyl cobyrinate a,c diamide + 4 L-Glutamine + 4 ATP + 4 H2O <=> Adenosyl cobyrinate hexaamide + 4 L-Glutamate + 4 Orthophosphate + 4 ADP (R05225, EC 6.3.5.10). Catalysed by adenosylcobyric acid synthase: cobQ (PFL_4426).
3. Adenosyl cobyrinate hexaamide <=> Adenosyl cobinamide. ATP + Adenosyl cobyrinate hexaamide + (R)-1-Aminopropan-2-ol <=> ADP + Orthophosphate + Adenosyl cobinamide (R07302, EC 6.3.1.10). Catalysed by cobalamin biosynthesis protein CobC: cobC (PFL_4427); adenosylcobinamide-phosphate synthase: cobD (PFL_4428).
4. Adenosyl cobinamide <=> Adenosyl cobinamide phosphate. Adenosyl cobinamide + ATP <=> Adenosyl cobinamide phosphate + ADP (R05221, EC 2.7.1.156). Catalysed by adenosylcobinamide kinase / adenosylcobinamide-phosphate guanylyltransferase: cobU (PFL_4425). Alternatively: Adenosyl cobinamide + GTP <=> Adenosyl cobinamide phosphate + GDP (R06558, EC 2.7.1.156). Catalysed by adenosylcobinamide kinase / adenosylcobinamide-phosphate guanylyltransferase: cobU.
Alternative to steps 3-4: Adenosyl cobyrinate hexaamide <=> Adenosyl cobinamide phosphate. Adenosyl cobyrinate hexaamide + D-1-Aminopropan-2-ol O-phosphate + ATP <=> Adenosyl cobinamide phosphate + ADP + Orthophosphate (R06529, EC 6.3.1.10). Catalysed by cobalamin biosynthesis protein CobC: cobC; adenosylcobinamide-phosphate synthase: cobD.
5. Adenosyl cobinamide phosphate <=> Adenosine-GDP-cobinamide. Adenosyl cobinamide phosphate + GTP <=> Adenosine-GDP-cobinamide + Diphosphate (R05222, EC 2.7.7.62). Catalysed by adenosylcobinamide kinase / adenosylcobinamide-phosphate guanylyltransferase: cobU.
6. New starting compound: Dimethylbenzimidazole <=> N1-(5-Phospho-alpha-D-ribosyl)-5,6-dimethylbenzimidazole. Nicotinate D-ribonucleotide + Dimethylbenzimidazole <=> Nicotinate + N1-(5-Phospho-alpha-D-ribosyl)-5,6-dimethylbenzimidazole + H+ (R04148, EC 2.4.2.21). Catalysed by nicotinate-nucleotide--dimethylbenzimidazole phosphoribosyltransferase: cobT (PFL_4424).
7. N1-(5-Phospho-alpha-D-ribosyl)-5,6-dimethylbenzimidazole <=> alpha-Ribazole. N1-(5-Phospho-alpha-D-ribosyl)-5,6-dimethylbenzimidazole + H2O <=> alpha-Ribazole + Orthophosphate (R04594, EC 3.1.3.73). Catalysed by alpha-ribazole phosphatase: cobC (PFL_4423).
8. Adenosine-GDP-cobinamide + alpha-Ribazole <=> Cobamide coenzyme. Cobamide coenzyme + GMP <=> Adenosine-GDP-cobinamide + alpha-Ribazole (R05223, EC 2.7.8.26). Catalysed by adenosylcobinamide-GDP ribazoletransferase: cobS (PFL_4422).

Reaction sequence 12:
1. Malonyl-[acyl-carrier protein] <=> Malonyl-[acp] methyl ester. S-Adenosyl-L-methionine + Malonyl-[acyl-carrier protein] <=> S-Adenosyl-L-homocysteine + Malonyl-[acp] methyl ester (R09543, EC 2.1.1.197). Catalysed by malonyl-CoA O-methyltransferase: bioC (PFL_5690).
2. Malonyl-[acp] methyl ester <=> 3-Ketoglutaryl-[acp] methyl ester. Malonyl-[acp] methyl ester + Malonyl-[acyl-carrier protein] <=> 3-Ketoglutaryl-[acp] methyl ester + CO2 + Acyl-carrier protein (R10115, EC 2.3.1.179, 2.3.1.41). Catalysed by 3-oxoacyl-[acyl-carrier-protein] synthase I: PFL_0464, fabB, PFL_3001; 3-oxoacyl-[acyl-carrier-protein] synthase II: PFL_0461, fabF_1, fabF_2.
3. 3-Ketoglutaryl-[acp] methyl ester <=> 3-Hydroxyglutaryl-[acp] methyl ester. 3-Ketoglutaryl-[acp] methyl ester + NADPH + H+ <=> 3-Hydroxyglutaryl-[acp] methyl ester + NADP+ (R10116, EC 1.1.1.100). Catalysed by 3-oxoacyl-[acyl-carrier protein] reductase: PFL_0252, PFL_0462, PFL_0705, PFL_1364, PFL_1365, fabG, PFL_1850, PFL_2940, PFL_3223, PFL_3647, PFL_4842.
4. 3-Hydroxyglutaryl-[acp] methyl ester <=> Enoylglutaryl-[acp] methyl ester. 3-Hydroxyglutaryl-[acp] methyl ester <=> Enoylglutaryl-[acp] methyl ester + H2O (R10117, EC 4.2.1.59). Catalysed by 3-hydroxyacyl-[acyl-carrier-protein] dehydratase: fabZ.
5. Enoylglutaryl-[acp] methyl ester <=> Glutaryl-[acp] methyl ester. Enoylglutaryl-[acp] methyl ester + NADPH + H+ <=> Glutaryl-[acp] methyl ester + NADP+ (R10118, EC 1.3.1.10). Catalysed by enoyl-[acyl-carrier protein] reductase I: fabI.
6. Glutaryl-[acp] methyl ester <=> 3-Ketopimeloyl-[acp] methyl ester. Glutaryl-[acp] methyl ester + Malonyl-[acyl-carrier protein] <=> 3-Ketopimeloyl-[acp] methyl ester + CO2 + Acyl-carrier protein (R10119, EC 2.3.1.179, 2.3.1.41). Catalysed by 3-oxoacyl-[acyl-carrier-protein] synthase I: PFL_0464, fabB, PFL_3001; 3-oxoacyl-[acyl-carrier-protein] synthase II: PFL_0461, fabF_1, fabF_2.
7. 3-Ketopimeloyl-[acp] methyl ester <=> 3-Hydroxypimeloyl-[acp] methyl ester. 3-Ketopimeloyl-[acp] methyl ester + NADPH + H+ <=> 3-Hydroxypimeloyl-[acp] methyl ester + NADP+ (R10120, EC 1.1.1.100). Catalysed by 3-oxoacyl-[acyl-carrier protein] reductase: PFL_0252, PFL_0462, PFL_0705, PFL_1364, PFL_1365, fabG, PFL_1850, PFL_2940, PFL_3223, PFL_3647, PFL_4842.
8. 3-Hydroxypimeloyl-[acp] methyl ester <=> Enoylpimeloyl-[acp] methyl ester. 3-Hydroxypimeloyl-[acp] methyl ester <=> Enoylpimeloyl-[acp] methyl ester + H2O (R10121, EC 4.2.1.59). Catalysed by 3-hydroxyacyl-[acyl-carrier-protein] dehydratase: fabZ.
9. Enoylpimeloyl-[acp] methyl ester <=> Pimeloyl-[acyl-carrier protein] methyl ester. Enoylpimeloyl-[acp] methyl ester + NADPH + H+ <=> Pimeloyl-[acyl-carrier protein] methyl ester + NADP+ (R10122, EC 1.3.1.10). Catalysed by enoyl-[acyl-carrier protein] reductase I: fabI.
10. Pimeloyl-[acyl-carrier protein] methyl ester <=> Pimeloyl-[acyl-carrier protein]. Pimeloyl-[acyl-carrier protein] methyl ester + H2O <=> Pimeloyl-[acyl-carrier protein] + Methanol (R09725, EC 3.1.1.85). Catalysed by pimeloyl-[acyl-carrier protein] methyl ester esterase: PFL_3106, bioH (PFL_5691).

Reaction sequence 13 (genes listed for only part of it):
1. L-Lysine <=> 5-Aminopentanamide. L-Lysine + Oxygen <=> 5-Aminopentanamide + CO2 + H2O (R00449, EC 1.13.12.2). Catalysed by lysine 2-monooxygenase: PFL_5670.
2. 5-Aminopentanamide <=> 5-Aminopentanoate. 5-Aminopentanamide + H2O <=> 5-Aminopentanoate + Ammonia (R02273, EC 3.5.1.30). Catalysed by 5-aminopentanamidase: PFL_5671.
3. 5-Aminopentanoate <=> 5-Oxopentanoate. 5-Aminopentanoate + 2-Oxoglutarate <=> 5-Oxopentanoate + L-Glutamate (R02274, EC 2.6.1.48). Catalysed by 4-aminobutyrate aminotransferase / (S)-3-amino-2-methylpropionate transaminase / 5-aminovalerate transaminase: PFL_4884; 5-aminovalerate/4-aminobutyrate aminotransferase: gabT (PFL_0186).
4. 5-Oxopentanoate <=> Glutarate. 5-Oxopentanoate + NAD+ + H2O <=> Glutarate + NADH + H+ (R02401, EC 1.2.1.20). Catalysed by succinate-semialdehyde dehydrogenase / glutarate-semialdehyde dehydrogenase: gabD (PFL_0185).
5. Glutarate + 2-Oxoglutarate <=> (S)-2-Hydroxyglutarate + Succinate. Reaction R12216. No gene is listed for this step.
6. (S)-2-Hydroxyglutarate <=> 2-Oxoglutarate. (S)-2-Hydroxyglutarate + Quinone <=> 2-Oxoglutarate + Hydroquinone (R12217, EC 1.1.5.13). Catalysed by (S)-2-hydroxyglutarate dehydrogenase: lhgO (PFL_2432).
7. From the product of step 4: Glutarate <=> Glutaryl-CoA. Glutarate + Succinyl-CoA <=> Glutaryl-CoA + Succinate (R13035, EC 2.8.3.-). Catalysed by glutaryl-CoA transferase: PFL_0118.
8. Glutaryl-CoA <=> Crotonoyl-CoA. Glutaryl-CoA + Electron-transferring flavoprotein <=> Crotonoyl-CoA + Reduced electron-transferring flavoprotein + CO2 (R02488, EC 1.3.8.6). Catalysed by glutaryl-CoA dehydrogenase: gcdH (PFL_0117).
9. Crotonoyl-CoA <=> (S)-3-Hydroxybutanoyl-CoA. Reaction R03026 (fadB1x, PFL_1836, fadB), as in step 26 of reaction sequence 2.
10. (S)-3-Hydroxybutanoyl-CoA <=> Acetoacetyl-CoA. Reaction R01975 (PFL_1836, fadB, PFL_1479), as in step 27 of reaction sequence 2.
11. Acetoacetyl-CoA <=> Acetyl-CoA. Reaction R00238 (PFL_0706, PFL_1478, PFL_1835, PFL_2321, PFL_2942, PFL_3066, PFL_3644, PFL_5283, fadA, PFL_4330), as in step 28 of reaction sequence 2.

Reaction sequence 14:
1. GTP <=> 2,5-Diamino-6-(5-phospho-D-ribosylamino)pyrimidin-4(3H)-one. GTP + 4 H2O <=> Formate + 2,5-Diamino-6-(5-phospho-D-ribosylamino)pyrimidin-4(3H)-one + 2 Orthophosphate (R00425, EC 3.5.4.25). Catalysed by GTP cyclohydrolase II: PFL_1034, ribA (PFL_5514); 3,4-dihydroxy 2-butanone 4-phosphate synthase / GTP cyclohydrolase II: ribB (PFL_5520).
2. 2,5-Diamino-6-(5-phospho-D-ribosylamino)pyrimidin-4(3H)-one <=> 5-Amino-6-(5'-phosphoribosylamino)uracil. 2,5-Diamino-6-(5-phospho-D-ribosylamino)pyrimidin-4(3H)-one + H2O <=> 5-Amino-6-(5'-phosphoribosylamino)uracil + Ammonia (R03459, EC 3.5.4.26). Catalysed by diaminohydroxyphosphoribosylaminopyrimidine deaminase / 5-amino-6-(5-phosphoribosylamino)uracil reductase: ribD_1 (PFL_1032), ribD_2 (PFL_5522).
3. 5-Amino-6-(5'-phosphoribosylamino)uracil <=> 5-Amino-6-(5'-phospho-D-ribitylamino)uracil. 5-Amino-6-(5'-phospho-D-ribitylamino)uracil + NADP+ <=> 5-Amino-6-(5'-phosphoribosylamino)uracil + NADPH + H+ (R03458, EC 1.1.1.193). Catalysed by diaminohydroxyphosphoribosylaminopyrimidine deaminase / 5-amino-6-(5-phosphoribosylamino)uracil reductase: ribD_1, ribD_2.
4. 5-Amino-6-(5'-phospho-D-ribitylamino)uracil <=> 5-Amino-6-(1-D-ribitylamino)uracil. 5-Amino-6-(5'-phospho-D-ribitylamino)uracil + H2O <=> 5-Amino-6-(1-D-ribitylamino)uracil + Orthophosphate (R07280, EC 3.1.3.104). Catalysed by FMN hydrolase / 5-amino-6-(5-phospho-D-ribitylamino)uracil phosphatase: PFL_6016.
5. New starting compound: D-Ribulose 5-phosphate <=> L-3,4-Dihydroxybutan-2-one 4-phosphate. D-Ribulose 5-phosphate <=> L-3,4-Dihydroxybutan-2-one 4-phosphate + Formate (R07281, EC 4.1.99.12). Catalysed by 3,4-dihydroxy 2-butanone 4-phosphate synthase / GTP cyclohydrolase II: ribB.
6. 5-Amino-6-(1-D-ribitylamino)uracil + L-3,4-Dihydroxybutan-2-one 4-phosphate <=> 6,7-Dimethyl-8-(D-ribityl)lumazine. 5-Amino-6-(1-D-ribitylamino)uracil + L-3,4-Dihydroxybutan-2-one 4-phosphate <=> 6,7-Dimethyl-8-(D-ribityl)lumazine + 2 H2O + Orthophosphate (R04457, EC 2.5.1.78). Catalysed by 6,7-dimethyl-8-ribityllumazine synthase: ribH (PFL_4508), ribE (PFL_5519).
7. 6,7-Dimethyl-8-(D-ribityl)lumazine <=> Riboflavin. 2 6,7-Dimethyl-8-(D-ribityl)lumazine <=> Riboflavin + 5-Amino-6-(1-D-ribitylamino)uracil (R00066, EC 2.5.1.9). Catalysed by riboflavin synthase: ribE (PFL_5521).
8. Riboflavin <=> FMN. ATP + Riboflavin <=> ADP + FMN (R00549, EC 2.7.1.26). Catalysed by riboflavin kinase / FMN adenylyltransferase: ribF (PFL_5322).
9. FMN <=> FAD. ATP + FMN <=> Diphosphate + FAD (R00161, EC 2.7.7.2). Catalysed by riboflavin kinase / FMN adenylyltransferase: ribF.

Reaction sequence 15 (genes listed for only part of it):
1. 5-Phospho-alpha-D-ribose 1-diphosphate <=> 1-(5-Phospho-D-ribosyl)-ATP. 1-(5-Phospho-D-ribosyl)-ATP + Diphosphate <=> ATP + 5-Phospho-alpha-D-ribose 1-diphosphate (R01071, EC 2.4.2.17). Catalysed by ATP phosphoribosyltransferase: hisG (PFL_0928); ATP phosphoribosyltransferase regulatory subunit: hisZ (PFL_0570).
2. 1-(5-Phospho-D-ribosyl)-ATP <=> Phosphoribosyl-AMP. 1-(5-Phospho-D-ribosyl)-ATP + H2O <=> Phosphoribosyl-AMP + Diphosphate (R04035, EC 3.6.1.31). Catalysed by phosphoribosyl-ATP pyrophosphohydrolase: hisE (PFL_0423).
3. Phosphoribosyl-AMP <=> 5-(5-Phospho-D-ribosylaminoformimino)-1-(5-phosphoribosyl)-imidazole-4-carboxamide. Phosphoribosyl-AMP + H2O <=> 5-(5-Phospho-D-ribosylaminoformimino)-1-(5-phosphoribosyl)-imidazole-4-carboxamide (R04037, EC 3.5.4.19). Catalysed by phosphoribosyl-AMP cyclohydrolase: hisI1 (PFL_0424), hisI2 (PFL_6181).
4. 5-(5-Phospho-D-ribosylaminoformimino)-1-(5-phosphoribosyl)-imidazole-4-carboxamide <=> N-(5'-Phospho-D-1'-ribulosylformimino)-5-amino-1-(5''-phospho-D-ribosyl)-4-imidazolecarboxamide (R04640, EC 5.3.1.16). Catalysed by phosphoribosylformimino-5-aminoimidazole carboxamide ribotide isomerase: hisA (PFL_0364).
5. N-(5'-Phospho-D-1'-ribulosylformimino)-5-amino-1-(5''-phospho-D-ribosyl)-4-imidazolecarboxamide <=> D-erythro-1-(Imidazol-4-yl)glycerol 3-phosphate. N-(5'-Phospho-D-1'-ribulosylformimino)-5-amino-1-(5''-phospho-D-ribosyl)-4-imidazolecarboxamide + L-Glutamine <=> D-erythro-1-(Imidazol-4-yl)glycerol 3-phosphate + 1-(5'-Phosphoribosyl)-5-amino-4-imidazolecarboxamide + L-Glutamate (R04558, EC 4.3.2.10). Catalysed by imidazole glycerol-phosphate synthase subunit HisF: hisF (PFL_0365); imidazole glycerol-phosphate synthase subunit HisH: hisH (PFL_0362).
6. D-erythro-1-(Imidazol-4-yl)glycerol 3-phosphate <=> 3-(Imidazol-4-yl)-2-oxopropyl phosphate. D-erythro-1-(Imidazol-4-yl)glycerol 3-phosphate <=> 3-(Imidazol-4-yl)-2-oxopropyl phosphate + H2O (R03457, EC 4.2.1.19). Catalysed by imidazoleglycerol-phosphate dehydratase: hisB (PFL_0361).
7. 3-(Imidazol-4-yl)-2-oxopropyl phosphate <=> L-Histidinol phosphate. L-Histidinol phosphate + 2-Oxoglutarate <=> 3-(Imidazol-4-yl)-2-oxopropyl phosphate + L-Glutamate (R03243, EC 2.6.1.9). Catalysed by histidinol-phosphate aminotransferase: hisC_1 (PFL_0930), hisC_2 (PFL_4311).
8. L-Histidinol phosphate <=> L-Histidinol. Reaction R03013. No gene is listed for this step.
9. L-Histidinol <=> L-Histidinal. L-Histidinol + NAD+ <=> L-Histidinal + NADH + H+ (R03012, EC 1.1.1.23). Catalysed by histidinol dehydrogenase: hisD (PFL_0929).
10. L-Histidinal <=> L-Histidine. L-Histidinal + H2O + NAD+ <=> L-Histidine + NADH + H+ (R01163, EC 1.1.1.23). Catalysed by histidinol dehydrogenase: hisD.

Reaction sequence 16:
1. L-Leucine <=> 4-Methyl-2-oxopentanoate. L-Leucine + 2-Oxoglutarate <=> 4-Methyl-2-oxopentanoate + L-Glutamate (R01090, EC 2.6.1.42). Catalysed by branched-chain amino acid aminotransferase: ilvE.

The pathway described above: Metabolic pathways - Pseudomonas protegens Pf-5
KEGG pathway pfl01100
